Cardiolipin Biosynthesis CL(i-16:0/17:0/i-18:0/i-20:0) (PW239714)

Organism: Homo sapiens
Category: Metabolic

Summary:
Cardiolipin (CL) is an important component of the inner mitochondrial membrane where it constitutes about 20% of the total lipid composition. It is essential for the optimal function of numerous enzymes that are involved in mitochondrial energy metabolism (Wikipedia). Cardiolipin biosynthesis occurs mainly in the mitochondria, but there also exists an alternative synthesis route for CDP-diacylglycerol that takes place in the endoplasmic reticulum. This second route may supplement this pathway. All membrane-localized enzymes are coloured dark green in the image. First, dihydroxyacetone phosphate (or glycerone phosphate) from glycolysis is used by the cytosolic enzyme glycerol-3-phosphate dehydrogenase [NAD(+)] to synthesize sn-glycerol 3-phosphate. Second, the mitochondrial outer membrane enzyme glycerol-3-phosphate acyltransferase esterifies an acyl-group to the sn-1 position of sn-glycerol 3-phosphate to form 1-acyl-sn-glycerol 3-phosphate (lysophosphatidic acid or LPA). Third, the enzyme 1-acyl-sn-glycerol-3-phosphate acyltransferase converts LPA into phosphatidic acid (PA or 1,2-diacyl-sn-glycerol 3-phosphate) by esterifying an acyl-group to the sn-2 position of the glycerol backbone. PA is then transferred to the inner mitochondrial membrane to continue cardiolipin synthesis. Fourth, magnesium-dependent phosphatidate cytidylyltransferase catalyzes the conversion of PA into CDP-diacylglycerol. Fifth, CDP-diacylglycerol--glycerol-3-phosphate 3-phosphatidyltransferase synthesizes phosphatidylglycerophosphate (PGP). Sixth, phosphatidylglycerophosphatase and protein-tyrosine phosphatase dephosphorylates PGP to form phosphatidylglycerol (PG). Last, cardiolipin synthase catalyzes the synthesis of cardiolipin by transferring a phosphatidyl group from a second CDP-diacylglycerol to PG. It requires a divalent metal cation cofactor.

Reactions among these elements:
1. Dihydroxyacetone phosphate + NADH => Glycerol 3-phosphate + NAD; catalyst: Glycerol-3-phosphate dehydrogenase [NAD(+)], cytoplasmic (GPD1)

Proteins:
Glycerol-3-phosphate dehydrogenase [NAD(+)], cytoplasmic (GPD1, P21695); 1-Acyl-sn-glycerol-3-phosphate acyltransferase epsilon (AGPAT5, Q9NUQ2); Phosphatidate cytidylyltransferase 2 (CDS2, O95674); CDP-diacylglycerol--glycerol-3-phosphate 3-phosphatidyltransferase, mitochondrial (PGS1, Q32NB8); Phosphatidylglycerophosphatase and protein-tyrosine phosphatase 1 (PTPMT1, Q8WUK0); Cardiolipin synthase (CRLS1, Q9UJA2); Glycerol-3-phosphate acyltransferase

Genes in the diagram:
GPAM

Metabolites:
CDP-DG(i-18:0/i-20:0); Coenzyme A; Cytidine monophosphate; Cytidine triphosphate; Dihydroxyacetone phosphate; Glycerol 3-phosphate; Heptadecanoyl-CoA; Hydrogen Ion; Isohexadecanoyl-CoA; NAD; NADH; PG(16:0/16:0); Phosphate; Pyrophosphate; Water

References:
PMID 16678169, PMID 21173190, PMID 22409430, PMID 18238778, PMID 16460752